Nicotinate and nicotinamide metabolism in Saccharomyces cerevisiae S288C
Subsystem of The Consensus Genome-Scale Metabolic Model of Yeast (hongzhonglu/digital_cell_course), a genome-scale metabolic model of Saccharomyces cerevisiae S288C. It holds 13 reactions and 15 genes.

1. NAD diphosphatase, EC 3.6.1.22
   H2O + NAD => AMP + 2 H+ + NMN  (peroxisome)
   Genes: NPY1
   KEGG R00103; MetaNetX MNXR101861

2. NAD kinase, EC 2.7.1.23, 2.7.1.86
   ATP + NAD => ADP + H+ + NADP(+)  (cytoplasm)
   Genes: YEF1 or UTR1
   Evidence: PMID 15978040
   KEGG R00104; MetaNetX MNXR101882

3. NAD kinase, EC 2.7.1.23, 2.7.1.86
   ATP + NAD => ADP + H+ + NADP(+)  (mitochondrion)
   Genes: YEF1 or UTR1 or POS5
   Evidence: PMID 15978040
   KEGG R00104; MetaNetX MNXR101882

4. NAD nucleosidase nuclear, EC 3.5.1.-
   H2O + NAD => ADP-ribose + H+ + nicotinamide  (nucleus)
   Genes: SIR2 or HST4 or HST1 or HST3 or HST2
   Evidence: PMID 17482543
   KEGG R00102; MetaNetX MNXR101888

5. NADH kinase, EC 2.7.1.23, 2.7.1.86
   ATP + NADH => ADP + H+ + NADPH  (cytoplasm)
   Genes: YEF1 or UTR1
   Evidence: PMID 15978040
   KEGG R00105; MetaNetX MNXR106390

6. NADH kinase mitochondrial, EC 2.7.1.23, 2.7.1.86
   ATP + NADH => ADP + H+ + NADPH  (mitochondrion)
   Genes: YEF1 or UTR1 or POS5
   Evidence: PMID 15978040
   KEGG R00105; MetaNetX MNXR106390

7. NAPRtase, EC 6.3.4.21
   ATP + H+ + nicotinate + PRPP => ADP + diphosphate + nicotinic acid D-ribonucleotide + phosphate  (mitochondrion)
   Genes: NPT1
   KEGG R01724; MetaNetX MNXR101909

8. nicotinamidase, EC 3.5.1.19
   H2O + nicotinamide => ammonium + nicotinate  (cytoplasm)
   Genes: PNC1
   KEGG R01268; MetaNetX MNXR101977

9. NAPRtase, EC 6.3.4.21
   ATP + H+ + nicotinate + PRPP => ADP + diphosphate + nicotinic acid D-ribonucleotide + phosphate  (cytoplasm)
   Genes: NPT1
   KEGG R01724; MetaNetX MNXR101909

10. nicotinate-nucleotide adenylyltransferase, EC 2.7.7.1, 2.7.7.18
   ATP + H+ + nicotinic acid D-ribonucleotide => deamido-NAD(+) + diphosphate  (cytoplasm)
   Genes: NMA2 or NMA1
   Evidence: PMID 15078171
   KEGG R03005; MetaNetX MNXR101978

11. NAD synthase, EC 6.3.5.1
   ATP + deamido-NAD(+) + H2O + L-glutamine => AMP + diphosphate + H+ + L-glutamate + NAD  (cytoplasm)
   Genes: QNS1
   Evidence: PMID 12771147
   KEGG R00257; MetaNetX MNXR97678

12. nicotinate-nucleotide diphosphorylase (carboxylating), EC 2.4.2.19
   2 H+ + PRPP + quinolinate => CO2 + diphosphate + nicotinic acid D-ribonucleotide  (cytoplasm)
   Genes: BNA6
   KEGG R03348; MetaNetX MNXR101980

13. deamino-NAD diphosphatase, EC 3.6.1.22
   H2O + deamido-NAD(+) => AMP + 2 H+ + nicotinic acid D-ribonucleotide  (peroxisome)
   Genes: NPY1
   KEGG R03004; MetaNetX MNXR190936
   Note: New rxns from databases curation (PR #304)

Genes: NPY1, YEF1, UTR1, POS5, SIR2, HST4, HST1, HST3, HST2, QNS1, NPT1, PNC1, NMA2, NMA1, BNA6